# Teichoic acid biosynthesis - Sphingopyxis macrogoltabida EY-1
KEGG pathway smag00552
Organism: Sphingopyxis macrogoltabida EY-1 (Prokaryotes > Bacteria > Alphaproteobacteria > Sphingopyxis)
Genes are placed on KEGG's reference pathway by orthology. The organism may not use every step.
Class: Metabolism > Glycan biosynthesis and metabolism

Reactions
  di-trans,poly-cis-Undecaprenyl diphosphate => di-trans,poly-cis-Undecaprenyl phosphate. di-trans,poly-cis-Undecaprenyl diphosphate + H2O <=> di-trans,poly-cis-Undecaprenyl phosphate + Orthophosphate (R05627, EC 3.6.1.27). Catalysed by undecaprenyl-diphosphatase: AN936_13930.
  UDP-N-acetyl-alpha-D-glucosamine => UDP-2-acetamido-4-dehydro-2,6-dideoxyglucose. UDP-N-acetyl-alpha-D-glucosamine <=> UDP-2-acetamido-4-dehydro-2,6-dideoxyglucose + H2O (R10266, EC 4.2.1.135). Catalysed by UDP-N-acetylglucosamine 4,6-dehydratase: AN936_18565.
